beta-Alanine metabolism - Brucella melitensis M28
KEGG pathway bmz00410
Organism: Brucella melitensis M28 (Prokaryotes > Bacteria > Alphaproteobacteria > Brucella)
The steps and any description are KEGG's general ones. This genome's genes are matched to them by orthology.
Class: Metabolism > Metabolism of other amino acids

## Pyrimidine degradation, uracil => beta-alanine, thymine => 3-aminoisobutanoate (module M00046, complete in this genome)
Step 1: Uracil <=> 5,6-Dihydrouracil. 5,6-Dihydrouracil + NAD+ <=> Uracil + NADH + H+ (R00977, EC 1.3.1.1). Catalysed by dihydropyrimidine dehydrogenase (NAD+) subunit PreT: BM28_A0314; dihydropyrimidine dehydrogenase (NAD+) subunit PreA: BM28_A0313.
Step 2: 5,6-Dihydrouracil <=> 3-Ureidopropionate. 5,6-Dihydrouracil + H2O <=> 3-Ureidopropionate (R02269, EC 3.5.2.2). Catalysed by dihydropyrimidinase: hydA (BM28_A0308).
Step 3: 3-Ureidopropionate <=> beta-Alanine. 3-Ureidopropionate + H2O <=> beta-Alanine + CO2 + Ammonia (R00905, EC 3.5.1.6). Catalysed by beta-ureidopropionase / N-carbamoyl-L-amino-acid hydrolase: BM28_A0309.
Step 4: New starting compound: Thymine => (R)-5,6-Dihydrothymine. (R)-5,6-Dihydrothymine + NAD+ <=> Thymine + NADH + H+ (R11026, EC 1.3.1.1). Catalysed by dihydropyrimidine dehydrogenase (NAD+) subunit PreT: BM28_A0314; dihydropyrimidine dehydrogenase (NAD+) subunit PreA: BM28_A0313.
Step 5: (R)-5,6-Dihydrothymine => (R)-3-Ureidoisobutyrate. (R)-5,6-Dihydrothymine + H2O <=> (R)-3-Ureidoisobutyrate (R03055, EC 3.5.2.2). Catalysed by dihydropyrimidinase: hydA.
Step 6: (R)-3-Ureidoisobutyrate => (R)-3-Amino-2-methylpropanoate. (R)-3-Ureidoisobutyrate + H2O <=> (R)-3-Amino-2-methylpropanoate + CO2 + Ammonia (R04666, EC 3.5.1.6). Catalysed by beta-ureidopropionase / N-carbamoyl-L-amino-acid hydrolase: BM28_A0309.

## Further reactions
* Propanoyl-CoA <=> Propenoyl-CoA. Electron-transferring flavoprotein + Propanoyl-CoA <=> Reduced electron-transferring flavoprotein + Propenoyl-CoA (R04432, EC 1.3.8.1). Catalysed by butyryl-CoA dehydrogenase: BM28_B0424.
* Propenoyl-CoA <=> 3-Hydroxypropionyl-CoA. 3-Hydroxypropionyl-CoA <=> Propenoyl-CoA + H2O (R03045, EC 4.2.1.17). Catalysed by enoyl-CoA hydratase: BM28_A2172, BM28_B0216, BM28_B1081; 3-hydroxyacyl-CoA dehydrogenase / enoyl-CoA hydratase / 3-hydroxybutyryl-CoA epimerase: BM28_B0761.
* 3-Oxopropanoate => Acetyl-CoA. 3-Oxopropanoate + CoA + NAD+ <=> Acetyl-CoA + CO2 + NADH + H+ (R00705, EC 1.2.1.18, 1.2.1.27). Catalysed by malonate-semialdehyde dehydrogenase (acetylating) / methylmalonate-semialdehyde dehydrogenase: mmsA (BM28_A1824).
* 3-Oxopropanoate => Acetyl-CoA. 3-Oxopropanoate + CoA + NADP+ <=> Acetyl-CoA + CO2 + NADPH + H+ (R00706, EC 1.2.1.18). Catalysed by malonate-semialdehyde dehydrogenase (acetylating) / methylmalonate-semialdehyde dehydrogenase: mmsA.
* 3-Oxopropanoate <=> beta-Alanine. L-Alanine + 3-Oxopropanoate <=> Pyruvate + beta-Alanine (R00907, EC 2.6.1.18). Catalysed by beta-alanine--pyruvate transaminase: BM28_B0893.
* beta-Alanine => Pantothenate. ATP + (R)-Pantoate + beta-Alanine <=> AMP + Diphosphate + Pantothenate (R02473, EC 6.3.2.1). Catalysed by pantoate--beta-alanine ligase: panC (BM28_A0360).
* L-Aspartate => beta-Alanine. L-Aspartate <=> beta-Alanine + CO2 (R00489, EC 4.1.1.15). Catalysed by glutamate decarboxylase: gadB (BM28_B0328).
* 3-Aminopropanal => beta-Alanine. 3-Aminopropanal + NAD+ + H2O <=> beta-Alanine + NADH + H+ (R00904, EC 1.2.1.3). Catalysed by aldehyde dehydrogenase (NAD+): BM28_B1034, BM28_B0642, BM28_B0992.
* 4-Aminobutyraldehyde => 4-Aminobutanoate. 4-Aminobutyraldehyde + NAD+ + H2O <=> 4-Aminobutanoate + NADH + H+ (R02549, EC 1.2.1.3). Catalysed by aldehyde dehydrogenase (NAD+): BM28_B1034, BM28_B0642, BM28_B0992.

## Compounds on the reference map, across all species
Acetyl-CoA; L-Aspartate; Malonyl-CoA; beta-Alanine; Propanoyl-CoA; Uracil; L-Histidine; 3-Oxopropanoate; Spermidine; 4-Aminobutanoate; Malonate; Carnosine; 5,6-Dihydrouracil; 4-Aminobutyraldehyde; Spermine; Propynoate; Pantothenate; Propenoyl-CoA; 1,3-Diaminopropane; 3-Hydroxypropanoate; N-Acetyl-beta-alanine; beta-Alanyl-N(pi)-methyl-L-histidine; beta-Alanyl-CoA; 3-Ureidopropionate; D-4'-Phosphopantothenate; Quinolinate; beta-Alanyl-L-arginine; beta-Alanyl-L-lysine; 3-Aminopropanal; 3-Hydroxypropionyl-CoA; beta-Nitropropanoate; 3-Aminopropiononitrile

## Modules complete in this genome
* Pyrimidine degradation, uracil => beta-alanine, thymine => 3-aminoisobutanoate (M00046)

## Related pathways
* Fatty acid biosynthesis; Pyrimidine metabolism; Alanine, aspartate and glutamate metabolism; Arginine and proline metabolism; Cyanoamino acid metabolism; Propanoate metabolism; Pantothenate and CoA biosynthesis
